Generated by homology with MetaCyc database (JunGeng/Microbiota-D3), a genome-scale metabolic model of Ruminococcus bromii: subsystems with one or two reactions (part 1 of 4)

1. glutamine:fructose-6-phosphate amidotransferase;D-glucosamine-6-phosphate synthase;glutaminemdashfructose-6-phosphate transaminase;glucosamine:fructose-6-phosphate aminotransferase;L-glutaminemdashD-fructose-6-phosphate aminotransferase;glucosamine-fructose-6-phosphate aminotransferase, EC 2.6.1.16
   beta-D-fructofuranose 6-phosphate + L-glutamine <-> D-Glucosamine phosphate + L-glutamate  (system)
   Genes: WP_092976198.1
2. phosphoglucosamine mutase, EC 5.4.2.10
   D-Glucosamine phosphate <-> alpha-D-glucosamine 1-phosphate  (system)
   Genes: WP_092978724.1
Subsystem: CMP-legionaminate biosynthesis I

1. butanol dehydrogenase;butyraldehyde reductase
   butan-1-ol + NAD+ <-> butan-1-al + NADH + H+  (system)
   Genes: WP_092978305.1 or WP_092978377.1
Subsystem: butanol and isobutanol biosynthesis (engineered)

1. butanol dehydrogenase;butyraldehyde reductase
   butan-1-ol + NAD+ <-> butan-1-al + NADH + H+  (system)
   Genes: WP_092978305.1 or WP_092978377.1
2. butanal dehydrogenase, EC 1.2.1.57
   butan-1-al + CoA + NAD(P)+ <-> butanoyl-CoA + NADH-P-OR-NOP + H+  (system)
   Genes: WP_092978305.1
Subsystem: pyruvate fermentation to butanol II (engineered)

1. 1-acylglycerol-3-phosphate O-acyltransferase, EC 2.3.1.51
   Acyl-[acyl-carrier protein] + 1-stearoyl-sn-glycerol 3-phosphate -> 1-Stearoyl-L-Phosphatidate + Acyl carrier protein  (system)
   Genes: WP_092977510.1
Subsystem: oleate biosynthesis III (cyanobacteria)

1. 3-deoxy-D-manno-octulosonate 8-phosphate phosphatase, EC 3.1.3.45
   3-deoxy-D-manno-octulosonate 8-phosphate + H2O -> 3-deoxy-alpha-D-manno-2-octulosonate + phosphate  (system)
   Genes: WP_092976207.1
2. 3-deoxy-manno-octulosonate cytidylyltransferase;CMP-3-deoxy-D-manno-2-octulosonate synthetase, EC 2.7.7.38
   CTP + 3-deoxy-alpha-D-manno-2-octulosonate -> CMP-3-deoxy-beta-D-manno-octulosonate + diphosphate  (system)
   Genes: WP_092976215.1
Subsystem: CMP-3-deoxy-D-manno-octulosonate biosynthesis

1. 3-deoxy-D-manno-octulosonate 8-phosphate phosphatase, EC 3.1.3.45
   3-deoxy-D-manno-octulosonate 8-phosphate + H2O -> 3-deoxy-alpha-D-manno-2-octulosonate + phosphate  (system)
   Genes: WP_092976207.1
Subsystem: CMP-8-amino-3,8-dideoxy-D-manno-octulosonate biosynthesis

1. inorganic pyrophosphatase;inorganic diphosphatase;diphosphate phosphatase, EC 3.6.1.1
   diphosphate + H2O -> H+ + 2 phosphate  (system)
   Genes: WP_092976872.1 or WP_092977347.1
Subsystem: (aminomethyl)phosphonate degradation

1. inorganic pyrophosphatase;inorganic diphosphatase;diphosphate phosphatase, EC 3.6.1.1
   diphosphate + H2O -> H+ + 2 phosphate  (system)
   Genes: WP_092976872.1 or WP_092977347.1
Subsystem: glyphosate degradation III

1. IMP dehydrogenase;inosine-5'-monophosphate dehydrogenase;inosine 5'-monophosphate dehydrogenase, EC 1.1.1.205
   IMP + NAD+ + H2O <-> NADH + H+ + XMP  (system)
   Genes: WP_092975358.1
2. inosine-5'-phosphate nucleotidase;inosine-5'-phosphate phosphohydrolase;IMP 5'-nucleotidase;IMP phosphatase;inosine 5'-phosphate 5' nucleotidase, EC 3.1.3.99, 3.1.3.5
   IMP + H2O -> inosine + phosphate  (system)
   Genes: WP_092976872.1
Subsystem: adenosine nucleotides degradation I

1. IMP dehydrogenase;inosine-5'-monophosphate dehydrogenase;inosine 5'-monophosphate dehydrogenase, EC 1.1.1.205
   IMP + NAD+ + H2O <-> NADH + H+ + XMP  (system)
   Genes: WP_092975358.1
Subsystem: inosine 5'-phosphate degradation

1. hypoxanthine phosphoribosyltransferase, EC 2.4.2.8
   hypoxanthine + 5-phospho-alpha-D-ribose 1-diphosphate -> IMP + diphosphate  (system)
   Genes: WP_092976425.1
Subsystem: adenine and adenosine salvage III

1. hypoxanthine phosphoribosyltransferase, EC 2.4.2.8
   hypoxanthine + 5-phospho-alpha-D-ribose 1-diphosphate -> IMP + diphosphate  (system)
   Genes: WP_092976425.1
Subsystem: adenine salvage

1. 3-phosphoglycerate phosphatase;3-phospho-D-glycerate phosphatase, EC 3.1.3.38
   3-phospho-D-glycerate + H2O -> (R)-glycerate + phosphate  (system)
   Genes: WP_092976872.1
2. hydroxypyruvate reductase;hydroxypyruvate oxidoreductase;hydroxypyruvate reductase Me, EC 1.1.1.81
   (R)-glycerate + NAD(P)+ <-> NADH-P-OR-NOP + hydroxypyruvate + H+  (system)
   Genes: WP_092976259.1 or WP_092977897.1
Subsystem: L-serine biosynthesis II

1. cysteine desulfurase;L-cysteine desulfurase, EC 2.8.1.7
   L-cysteine + -Cys- -> L-alanine + 3-disulfanylalanine residue  (system)
   Genes: WP_092976307.1 or WP_092976404.1
Subsystem: [2Fe-2S] iron-sulfur cluster biosynthesis

1. cob(I)alamin-dependent methionine synthase, EC 2.1.1.13
   5-METHYL-THF-GLU-N + L-homocysteine -> L-methionine + H4PteGlun  (system)
   Genes: WP_092976277.1
Subsystem: L-methionine biosynthesis III

1. cob(I)alamin-dependent methionine synthase, EC 2.1.1.13
   5-METHYL-THF-GLU-N + L-homocysteine -> L-methionine + H4PteGlun  (system)
   Genes: WP_092976277.1
Subsystem: L-methionine salvage from L-homocysteine

1. coproporphyrinogen dehydrogenase;coproporphyrinogen III dehydrogenase, EC 1.3.98.3
   coproporphyrinogen III + 2 S-Adenosyl-L-methionine -> 2 CO2 + 2 5'-deoxyadenosine + 2 L-methionine + protoporphyrinogen IX  (system)
   Genes: WP_092975802.1
Subsystem: 3,8-divinyl-chlorophyllide a biosynthesis II (anaerobic)

1. coproporphyrinogen dehydrogenase;coproporphyrinogen III dehydrogenase, EC 1.3.98.3
   coproporphyrinogen III + 2 S-Adenosyl-L-methionine -> 2 CO2 + 2 5'-deoxyadenosine + 2 L-methionine + protoporphyrinogen IX  (system)
   Genes: WP_092975802.1
Subsystem: heme b biosynthesis II (anaerobic)

1. guanine phosphoribosyltransferase, EC 2.4.2.8
   guanine + 5-phospho-alpha-D-ribose 1-diphosphate -> GMP + diphosphate  (system)
   Genes: WP_092976425.1
Subsystem: guanine and guanosine salvage

1. guanine phosphoribosyltransferase, EC 2.4.2.8
   guanine + 5-phospho-alpha-D-ribose 1-diphosphate -> GMP + diphosphate  (system)
   Genes: WP_092976425.1
Subsystem: guanine and guanosine salvage II

1. 2-oxo-4-methylthiobutanoate-glutamine aminotransferase;2-oxo-4-methylthiobutanoate aminotransferase
   4-(methylsulfanyl)-2-oxobutanoate + L-glutamine <-> 2-oxoglutaramate + L-methionine  (system)
   Genes: WP_092978032.1
Subsystem: S-methyl-5-thio-alpha-D-ribose 1-phosphate degradation I

1. 5-carboxymethylaminomethyluridineuridine-[tRNA] synthase;5-carboxymethylaminomethyluridine-tRNA synthase
   an oxidized electron carrier + glycine + GTP + (-)CH2H4folate + H2O + a tRNA uridine34 -> DIHYDROFOLATE-GLU-N + A(H2) + GDP + 2 H+ + phosphate + 5-carbo-me-ami-me-ur-34-tRNALeu  (system)
   Genes: WP_092975115.1
2. cysteine desulfurase;L-cysteine:[protein cysteine] sulfurtransferase
   L-cysteine + -Cys- -> L-alanine + C15812  (system)
   Genes: WP_092976307.1
Subsystem: tRNA-uridine 2-thiolation (yeast mitochondria)

1. phosphoglycolate phosphatase;2-phosphoglycerate phosphatase, EC 3.1.3.18
   2-phosphoglycolate + H2O -> glycolate + phosphate  (system)
   Genes: WP_092976872.1
2. serine hydroxymethyltransferase;5,10-methylenetetrahydrofolate:glycine hydroxymethyltransferase, EC 2.1.2.1
   L-serine + H4PteGlun <-> glycine + (-)CH2H4folate + H2O  (system)
   Genes: WP_092977729.1
Subsystem: photorespiration

1. dGMP kinase;deoxyguanylate kinase, EC 2.7.4.13, 2.7.4.12
   ATP + dGMP <-> ADP + dGDP  (system)
   Genes: WP_092978860.1
2. dGDP kinase, EC 2.7.4.6
   ATP + dGDP -> ADP + dGTP  (system)
   Genes: WP_092978938.1
Subsystem: purine deoxyribonucleosides salvage

1. S-lactoylglutathione hydrolase;glyoxalase II (cytoplasmic);hydroxyacylglutathione hydrolase, EC 3.1.2.6
   (R)-S-lactoylglutathione + H2O -> (R)-lactate + glutathione + H+  (system)
   Genes: WP_092975799.1
Subsystem: methylglyoxal degradation I

1. serine hydroxymethyltransferase;5,10-methylenetetrahydrofolate:glycine hydroxymethyltransferase, EC 2.1.2.1
   L-serine + H4PteGlun <-> glycine + (-)CH2H4folate + H2O  (system)
   Genes: WP_092977729.1
2. formate--tetrahydrofolate ligase;formate:tetrahydrofolate ligase;formyltetrahydrofolate synthetase;formate:tetrahydropteroylpolyglutamate ligase;formate-tetrahydrofolate ligase, EC 6.3.4.3
   ATP + formate + H4PteGlun <-> ADP + FORMYL-THF-GLU-N + phosphate  (system)
   Genes: WP_092974477.1
Subsystem: folate polyglutamylation

1. serine hydroxymethyltransferase;5,10-methylenetetrahydrofolate:glycine hydroxymethyltransferase, EC 2.1.2.1
   L-serine + H4PteGlun <-> glycine + (-)CH2H4folate + H2O  (system)
   Genes: WP_092977729.1
2. 2-iminopropanoate deaminase, EC 3.5.99.10
   2-iminopropanoate + H2O -> ammonium + pyruvate  (system)
   Genes: WP_092975987.1
Subsystem: glycine betaine degradation I

1. serine hydroxymethyltransferase;5,10-methylenetetrahydrofolate:glycine hydroxymethyltransferase, EC 2.1.2.1
   L-serine + H4PteGlun <-> glycine + (-)CH2H4folate + H2O  (system)
   Genes: WP_092977729.1
Subsystem: glycine betaine degradation II (mammalian)

1. serine hydroxymethyltransferase;5,10-methylenetetrahydrofolate:glycine hydroxymethyltransferase, EC 2.1.2.1
   L-serine + H4PteGlun <-> glycine + (-)CH2H4folate + H2O  (system)
   Genes: WP_092977729.1
Subsystem: glycine biosynthesis I

1. phosphonoacetaldehyde aldolase
   phosphonoacetaldehyde + oxaloacetate + H+ -> CO2 + 2-keto-4-hydroxy-5-phosphopentanoate  (system)
   Genes: WP_092976168.1
   Evidence: PMID 20142038
Subsystem: rhizocticin A and B biosynthesis

1. glycerol-3-phosphate dehydrogenase, EC 1.1.1.94
   glycerone phosphate + NADH-P-OR-NOP + H+ -> sn-glycerol 3-phosphate + NAD(P)+  (system)
   Genes: WP_092977562.1
2. phosphatidate cytidylyltransferase;CTP:phosphatidate cytidyltransferase;CDP-diacylglycerol synthase, EC 2.7.7.41
   CTP + 1-acyl-2-hexadecenoyl-sn-glycero-3-phosphate + H+ -> CDP-DAG + diphosphate  (system)
   Genes: WP_092978338.1
Subsystem: CDP-diacylglycerol biosynthesis I

1. glycerol-3-phosphate dehydrogenase, EC 1.1.1.94
   glycerone phosphate + NADH-P-OR-NOP + H+ -> sn-glycerol 3-phosphate + NAD(P)+  (system)
   Genes: WP_092977562.1
2. phosphatidate cytidylyltransferase;CTP:phosphatidate cytidyltransferase;CDP-diacylglycerol synthase, EC 2.7.7.41
   CTP + 1-acyl-2-hexadecenoyl-sn-glycero-3-phosphate + H+ -> CDP-DAG + diphosphate  (system)
   Genes: WP_092978338.1
Subsystem: CDP-diacylglycerol biosynthesis II

1. glutamate dehydrogenase 1 (NADP-dependent);glutamate dehydrogenase 2 (NADP-dependent);glutamate dehydrogenase (NADP-dependent);L-glutamate:NADP+ oxidoreductase (deaminating), EC 1.4.1.4
   L-glutamate + NADP+ + H2O <-> 2-oxoglutarate + ammonium + NADPH + H+  (system)
   Genes: WP_092978124.1
Subsystem: L-glutamate biosynthesis III

1. glutamate dehydrogenase 1 (NADP-dependent);glutamate dehydrogenase 2 (NADP-dependent);glutamate dehydrogenase (NADP-dependent);L-glutamate:NADP+ oxidoreductase (deaminating), EC 1.4.1.4
   L-glutamate + NADP+ + H2O <-> 2-oxoglutarate + ammonium + NADPH + H+  (system)
   Genes: WP_092978124.1
Subsystem: nitrate reduction V (assimilatory)

1. glutamate dehydrogenase 1 (NADP-dependent);glutamate dehydrogenase 2 (NADP-dependent);glutamate dehydrogenase (NADP-dependent);L-glutamate:NADP+ oxidoreductase (deaminating), EC 1.4.1.4
   L-glutamate + NADP+ + H2O <-> 2-oxoglutarate + ammonium + NADPH + H+  (system)
   Genes: WP_092978124.1
Subsystem: nitrate reduction VI (assimilatory)

1. gamma-glutamylcysteine synthetase;glutamatemdashcysteine ligase;glutamate-cysteine ligase;glutamate--cysteine ligase, EC 6.3.2.2
   ATP + L-cysteine + L-glutamate -> ADP + gamma-L-glutamyl-L-cysteine + H+ + phosphate  (system)
   Genes: WP_092977931.1
Subsystem: ergothioneine biosynthesis I (bacteria)

1. gamma-glutamylcysteine synthetase;glutamatemdashcysteine ligase;glutamate-cysteine ligase;glutamate--cysteine ligase, EC 6.3.2.2
   ATP + L-cysteine + L-glutamate -> ADP + gamma-L-glutamyl-L-cysteine + H+ + phosphate  (system)
   Genes: WP_092977931.1
Subsystem: glutathione biosynthesis

1. gamma-glutamylcysteine synthetase;glutamatemdashcysteine ligase;glutamate-cysteine ligase;glutamate--cysteine ligase, EC 6.3.2.2
   ATP + L-cysteine + L-glutamate -> ADP + gamma-L-glutamyl-L-cysteine + H+ + phosphate  (system)
   Genes: WP_092977931.1
Subsystem: homoglutathione biosynthesis

1. glutamate synthase (NADH-dependent), EC 1.4.1.14
   2-oxoglutarate + L-glutamine + NADH + H+ -> 2 L-glutamate + NAD+  (system)
   Genes: WP_092976757.1 or WP_092976812.1
Subsystem: L-glutamate biosynthesis IV

1. glutamate synthase (NADH-dependent), EC 1.4.1.14
   2-oxoglutarate + L-glutamine + NADH + H+ -> 2 L-glutamate + NAD+  (system)
   Genes: WP_092976757.1 or WP_092976812.1
Subsystem: ammonia assimilation cycle I

1. UDP-acetamido-4-amino-6-deoxygalactopyranose transaminase;UDP-2-acetamido-2,6-dideoxy-alpha-D-xylo-hex-4-ulose aminotransferase, EC 2.6.1.92
   2-oxoglutarate + UDP-2-acetamido-4-amino-2,4,6-trideoxy-alpha-D-galactose <-> UDP-2-acetamido-2,6-dideoxy-alpha-D-xylo-hex-4-ulose + L-glutamate  (system)
   Genes: WP_092976292.1
   Evidence: PMID 23458065
2. UDP-N-acetylglucosamine 4,6-dehydratase (configuration-retaining);UDP-N-acetylglucosamine C-6 dehydratase, EC 4.2.1.135
   UDP-N-acetyl-alpha-D-glucosamine -> UDP-2-acetamido-2,6-dideoxy-alpha-D-xylo-hex-4-ulose + H2O  (system)
   Genes: WP_092976201.1
   Evidence: PMID 6286454, 16286454, 21506607
Subsystem: UDP-yelosamine biosynthesis

1. glucokinase;alpha-D-glucopyranose 6-kinase;ATP:D-glucose 6-phosphotransferase;hexokinase, EC 2.7.1.1, 2.7.1.2
   ATP + D-Glucose -> ADP + D-glucose-6-phosphate + H+  (system)
   Genes: WP_092975129.1
2. phosphoglucomutase;alpha-phosphoglucomutase, EC 5.4.2.2
   alpha-D-glucopyranose 1-phosphate <-> D-glucose-6-phosphate  (system)
   Genes: WP_092978148.1
Subsystem: GDP-glucose biosynthesis

1. glucokinase;alpha-D-glucopyranose 6-kinase;ATP:D-glucose 6-phosphotransferase;hexokinase, EC 2.7.1.1, 2.7.1.2
   ATP + D-Glucose -> ADP + D-glucose-6-phosphate + H+  (system)
   Genes: WP_092975129.1
2. phosphoglucomutase;alpha-phosphoglucomutase, EC 5.4.2.2
   alpha-D-glucopyranose 1-phosphate <-> D-glucose-6-phosphate  (system)
   Genes: WP_092978148.1
Subsystem: glucose and glucose-1-phosphate degradation

1. glucokinase;alpha-D-glucopyranose 6-kinase;ATP:D-glucose 6-phosphotransferase;hexokinase, EC 2.7.1.1, 2.7.1.2
   ATP + D-Glucose -> ADP + D-glucose-6-phosphate + H+  (system)
   Genes: WP_092975129.1
2. phosphohexose isomerase;phosphoglucose isomerase;glucose-6-phosphate isomerase;Glucose-6-phosphate isomerase;glucose 6-phosphate isomerase, EC 5.3.1.9
   D-glucose-6-phosphate <-> beta-D-fructofuranose 6-phosphate  (system)
   Genes: WP_092976013.1
Subsystem: sucrose degradation III (sucrose invertase)

1. glucokinase;alpha-D-glucopyranose 6-kinase;ATP:D-glucose 6-phosphotransferase;hexokinase, EC 2.7.1.1, 2.7.1.2
   ATP + D-Glucose -> ADP + D-glucose-6-phosphate + H+  (system)
   Genes: WP_092975129.1
Subsystem: trehalose degradation I (low osmolarity)

1. glucokinase;alpha-D-glucopyranose 6-kinase;ATP:D-glucose 6-phosphotransferase;hexokinase, EC 2.7.1.1, 2.7.1.2
   ATP + D-Glucose -> ADP + D-glucose-6-phosphate + H+  (system)
   Genes: WP_092975129.1
Subsystem: trehalose degradation II (cytosolic)

1. glucokinase;alpha-D-glucopyranose 6-kinase;ATP:D-glucose 6-phosphotransferase;hexokinase, EC 2.7.1.1, 2.7.1.2
   ATP + D-Glucose -> ADP + D-glucose-6-phosphate + H+  (system)
   Genes: WP_092975129.1
Subsystem: trehalose degradation IV

1. glucokinase;alpha-D-glucopyranose 6-kinase;ATP:D-glucose 6-phosphotransferase;hexokinase, EC 2.7.1.1, 2.7.1.2
   ATP + D-Glucose -> ADP + D-glucose-6-phosphate + H+  (system)
   Genes: WP_092975129.1
2. phosphoglucomutase;alpha-phosphoglucomutase, EC 5.4.2.2
   alpha-D-glucopyranose 1-phosphate <-> D-glucose-6-phosphate  (system)
   Genes: WP_092978148.1
Subsystem: trehalose degradation V

1. UTP-glucose-1-phosphate uridylyltransferase;UTP--glucose-1-phosphate uridylyltransferase;UDP-glucose pyrophosphorylase;UTPmdashglucose-1-phosphate uridylyltransferase;UTP:glucose-1-phosphate uridylyltransferase;UDP-galactose/glucose pyrophosphorylase;UDP-D-glucose pyrophosphorylase, EC 2.7.7.64, 2.7.7.9
   alpha-D-glucopyranose 1-phosphate + H+ + UTP <-> UDP-alpha-D-glucose + diphosphate  (system)
   Genes: WP_092973738.1
   Evidence: PMID 16829585
2. phosphoglucomutase;alpha-phosphoglucomutase, EC 5.4.2.2
   alpha-D-glucopyranose 1-phosphate <-> D-glucose-6-phosphate  (system)
   Genes: WP_092978148.1
Subsystem: UDP-alpha-D-glucose biosynthesis I

1. UTP-glucose-1-phosphate uridylyltransferase;UTP--glucose-1-phosphate uridylyltransferase;UDP-glucose pyrophosphorylase;UTPmdashglucose-1-phosphate uridylyltransferase;UTP:glucose-1-phosphate uridylyltransferase;UDP-galactose/glucose pyrophosphorylase;UDP-D-glucose pyrophosphorylase, EC 2.7.7.64, 2.7.7.9
   alpha-D-glucopyranose 1-phosphate + H+ + UTP <-> UDP-alpha-D-glucose + diphosphate  (system)
   Genes: WP_092973738.1
   Evidence: PMID 16829585
2. UDP-glucose 4-epimerase;UDP-galactose 4-epimerase;UDP-D-glucose/UDP-D-galactose 4-epimerase;UDP-glucose-4-epimerase, EC 5.1.3.2
   UDP-alpha-D-glucose <-> UDP-alpha-D-galactose  (system)
   Genes: WP_092975055.1 or WP_092976803.1
Subsystem: stachyose degradation

1. ADP-glucose pyrophosphorylase;glucose 1-phosphate adenylyltransferase;glucose-1-phosphate adenylyltransferase, EC 2.7.7.27
   ATP + alpha-D-glucopyranose 1-phosphate + H+ -> ADP-alpha-D-glucose + diphosphate  (system)
   Genes: WP_092977869.1
2. phosphoglucomutase;alpha-phosphoglucomutase, EC 5.4.2.2
   alpha-D-glucopyranose 1-phosphate <-> D-glucose-6-phosphate  (system)
   Genes: WP_092978148.1
Subsystem: glycogen biosynthesis I (from ADP-D-Glucose)

1. polymyxin A synthetase
   10 ATP + 6-methyloctanoyl-CoA + 6 L-2,4-diaminobutanoate + L-leucine + 3 L-threonine -> 10 AMP + CoA + polymyxin A + 10 diphosphate + 11 H+  (system)
   Genes: WP_092978174.1
Subsystem: polymyxin A biosynthesis

1. methenyl tetrahydrofolate cyclohydrolase;methenyltetrahydrofolate cyclohydrolase;5,10-methenyltetrahydrofolate 5-hydrolase (decyclizing);5,10-methenyl-tetrahydropteroyl-[gamma-Glu] 5-hydrolase (decyclizing), EC 3.5.4.9
   5-10-METHENYL-THF-GLU-N + H2O <-> FORMYL-THF-GLU-N + H+  (system)
   Genes: WP_092978823.1
2. phosphoribosylglycinamide formyltransferase, EC 2.1.2.2
   N1-(5-phospho-beta-D-ribosyl)glycinamide + FORMYL-THF-GLU-N <-> N2-formyl-N1-(5-phospho-beta-D-ribosyl)glycinamide + H+ + H4PteGlun  (system)
   Genes: WP_092977622.1 or WP_092977628.1
Subsystem: tetrahydrofolate salvage from 5,10-methenyltetrahydrofolate

1. fumarase;fumarate hydratase;fumarase C;fumarase A;fumarase B, EC 4.2.1.2
   (S)-malate <-> fumarate + H2O  (system)
   Genes: WP_092975092.1
2. propionyl-CoA carboxylase;propionyl CoA carboxylase, EC 6.4.1.3
   ATP + hydrogencarbonate + propanoyl-CoA <-> ADP + (S)-methylmalonyl-CoA + H+ + phosphate  (system)
   Genes: WP_092978891.1
Subsystem: anaerobic energy metabolism (invertebrates, mitochondrial)

1. fumarase;fumarate hydratase;fumarase C;fumarase A;fumarase B, EC 4.2.1.2
   (S)-malate <-> fumarate + H2O  (system)
   Genes: WP_092975092.1
Subsystem: pyruvate fermentation to propanoate I

1. fumarase;fumarate hydratase;fumarase C;fumarase A;fumarase B, EC 4.2.1.2
   (S)-malate <-> fumarate + H2O  (system)
   Genes: WP_092975092.1
2. phosphoenolpyruvate carboxykinase (ATP), EC 4.1.1.49
   ATP + oxaloacetate -> ADP + CO2 + phosphoenolpyruvate  (system)
   Genes: WP_092978207.1
Subsystem: superpathway of glyoxylate cycle and fatty acid degradation

1. 2-iminopropanoate deaminase, EC 3.5.99.10
   2-iminopropanoate + H2O -> ammonium + pyruvate  (system)
   Genes: WP_092975987.1
Subsystem: D-serine degradation

1. 2-iminopropanoate deaminase, EC 3.5.99.10
   2-iminopropanoate + H2O -> ammonium + pyruvate  (system)
   Genes: WP_092975987.1
Subsystem: L-cysteine degradation II

1. 2-iminopropanoate deaminase, EC 3.5.99.10
   2-iminopropanoate + H2O -> ammonium + pyruvate  (system)
   Genes: WP_092975987.1
Subsystem: L-methionine biosynthesis II (plants)

1. 2-iminopropanoate deaminase, EC 3.5.99.10
   2-iminopropanoate + H2O -> ammonium + pyruvate  (system)
   Genes: WP_092975987.1
Subsystem: L-serine degradation

1. 2-iminopropanoate deaminase, EC 3.5.99.10
   2-iminopropanoate + H2O -> ammonium + pyruvate  (system)
   Genes: WP_092975987.1
Subsystem: L-tryptophan degradation II (via pyruvate)

1. 2-iminopropanoate deaminase, EC 3.5.99.10
   2-iminopropanoate + H2O -> ammonium + pyruvate  (system)
   Genes: WP_092975987.1
Subsystem: felinine and 3-methyl-3-sulfanylbutan-1-ol biosynthesis

1. 2-iminopropanoate deaminase, EC 3.5.99.10
   2-iminopropanoate + H2O -> ammonium + pyruvate  (system)
   Genes: WP_092975987.1
Subsystem: glutathione-mediated detoxification I

1. 2-iminobutanoate deaminase, EC 3.5.99.10
   2-iminobutanoate + H+ + H2O -> 2-oxobutanoate + ammonium  (system)
   Genes: WP_092975987.1
Subsystem: L-cysteine biosynthesis III (from L-homocysteine)

1. 2-iminobutanoate deaminase, EC 3.5.99.10
   2-iminobutanoate + H+ + H2O -> 2-oxobutanoate + ammonium  (system)
   Genes: WP_092975987.1
Subsystem: L-methionine degradation II

1. 2-iminobutanoate deaminase, EC 3.5.99.10
   2-iminobutanoate + H+ + H2O -> 2-oxobutanoate + ammonium  (system)
   Genes: WP_092975987.1
2. phosphate propionyltransferase;phosphate propanoyltransferase, EC 2.3.1.222
   propanoyl-CoA + phosphate <-> CoA + propanoyl phosphate  (system)
   Genes: WP_092978104.1
   Evidence: PMID 17158662
Subsystem: L-threonine degradation I

1. 2-iminobutanoate deaminase, EC 3.5.99.10
   2-iminobutanoate + H+ + H2O -> 2-oxobutanoate + ammonium  (system)
   Genes: WP_092975987.1
Subsystem: hypoglycin biosynthesis

1. NADP-dependent formate dehydrogenase, EC 1.17.1.10
   formate + NADP+ <-> CO2 + NADPH  (system)
   Genes: WP_092979008.1
Subsystem: carbon tetrachloride degradation II

1. gamma-glutamyl-gamma-aminobutyrate hydrolase, EC 3.5.1.94
   4-(gamma-L-glutamylamino)butanoate + H2O -> 4-aminobutanoate + L-glutamate  (system)
   Genes: WP_092977357.1
Subsystem: putrescine degradation II

1. geranylgeranyl pyrophosphate synthase;geranylgeranyl diohosphate synthase;geranylgeranyl diphosphate synthase;omega,E,E,E-geranyl-geranyl diphosphate synthase;farnesyltranstransferase;fusicoccadiene synthase, EC 2.5.1.29
   isopentenyl diphosphate + (2E,6E)-farnesyl diphosphate -> geranylgeranyl diphosphate + diphosphate  (system)
   Genes: WP_092975909.1
Subsystem: brassicicene C biosynthesis

1. geranylgeranyl pyrophosphate synthase;geranylgeranyl diohosphate synthase;geranylgeranyl diphosphate synthase;omega,E,E,E-geranyl-geranyl diphosphate synthase;farnesyltranstransferase;fusicoccadiene synthase, EC 2.5.1.29
   isopentenyl diphosphate + (2E,6E)-farnesyl diphosphate -> geranylgeranyl diphosphate + diphosphate  (system)
   Genes: WP_092975909.1
Subsystem: fusicoccin A biosynthesis

1. geranylgeranyl pyrophosphate synthase;geranylgeranyl diohosphate synthase;geranylgeranyl diphosphate synthase;omega,E,E,E-geranyl-geranyl diphosphate synthase;farnesyltranstransferase;fusicoccadiene synthase, EC 2.5.1.29
   isopentenyl diphosphate + (2E,6E)-farnesyl diphosphate -> geranylgeranyl diphosphate + diphosphate  (system)
   Genes: WP_092975909.1
Subsystem: geranylgeranyl diphosphate biosynthesis

1. geranylgeranyl pyrophosphate synthase;geranylgeranyl diohosphate synthase;geranylgeranyl diphosphate synthase;omega,E,E,E-geranyl-geranyl diphosphate synthase;farnesyltranstransferase;fusicoccadiene synthase, EC 2.5.1.29
   isopentenyl diphosphate + (2E,6E)-farnesyl diphosphate -> geranylgeranyl diphosphate + diphosphate  (system)
   Genes: WP_092975909.1
Subsystem: methyl phomopsenoate biosynthesis

1. geranylgeranyl pyrophosphate synthase;geranylgeranyl diohosphate synthase;geranylgeranyl diphosphate synthase;omega,E,E,E-geranyl-geranyl diphosphate synthase;farnesyltranstransferase;fusicoccadiene synthase, EC 2.5.1.29
   isopentenyl diphosphate + (2E,6E)-farnesyl diphosphate -> geranylgeranyl diphosphate + diphosphate  (system)
   Genes: WP_092975909.1
Subsystem: ophiobolin F biosynthesis

1. geranylgeranyl pyrophosphate synthase;geranylgeranyl diohosphate synthase;geranylgeranyl diphosphate synthase;omega,E,E,E-geranyl-geranyl diphosphate synthase;farnesyltranstransferase;fusicoccadiene synthase, EC 2.5.1.29
   isopentenyl diphosphate + (2E,6E)-farnesyl diphosphate -> geranylgeranyl diphosphate + diphosphate  (system)
   Genes: WP_092975909.1
Subsystem: paspaline biosynthesis

1. geranylgeranyl pyrophosphate synthase;geranylgeranyl diohosphate synthase;geranylgeranyl diphosphate synthase;omega,E,E,E-geranyl-geranyl diphosphate synthase;farnesyltranstransferase;fusicoccadiene synthase, EC 2.5.1.29
   isopentenyl diphosphate + (2E,6E)-farnesyl diphosphate -> geranylgeranyl diphosphate + diphosphate  (system)
   Genes: WP_092975909.1
Subsystem: plaunotol biosynthesis

1. geranylgeranyl pyrophosphate synthase;geranylgeranyl diohosphate synthase;geranylgeranyl diphosphate synthase;omega,E,E,E-geranyl-geranyl diphosphate synthase;farnesyltranstransferase;fusicoccadiene synthase, EC 2.5.1.29
   isopentenyl diphosphate + (2E,6E)-farnesyl diphosphate -> geranylgeranyl diphosphate + diphosphate  (system)
   Genes: WP_092975909.1
Subsystem: stellatic acid biosynthesis

1. riboflavin kinase, EC 2.7.1.26
   ATP + riboflavin -> ADP + FMN + H+  (system)
   Genes: WP_092978286.1
2. FAD synthetase;FMN adenylyltransferase, EC 2.7.7.2
   ATP + FMN + H+ -> FAD + diphosphate  (system)
   Genes: WP_092978286.1
Subsystem: flavin biosynthesis I (bacteria and plants)

1. FAD synthetase;FMN adenylyltransferase, EC 2.7.7.2
   ATP + FMN + H+ -> FAD + diphosphate  (system)
   Genes: WP_092978286.1
Subsystem: flavin biosynthesis II (archaea)

1. riboflavin kinase, EC 2.7.1.26
   ATP + riboflavin -> ADP + FMN + H+  (system)
   Genes: WP_092978286.1
2. FAD synthetase;FMN adenylyltransferase, EC 2.7.7.2
   ATP + FMN + H+ -> FAD + diphosphate  (system)
   Genes: WP_092978286.1
Subsystem: flavin biosynthesis III (fungi)

1. riboflavin kinase, EC 2.7.1.26
   ATP + riboflavin -> ADP + FMN + H+  (system)
   Genes: WP_092978286.1
2. FAD synthetase;FMN adenylyltransferase, EC 2.7.7.2
   ATP + FMN + H+ -> FAD + diphosphate  (system)
   Genes: WP_092978286.1
Subsystem: flavin biosynthesis IV (mammalian)

1. cysteine desulfurase;L-cysteine:[protein cysteine] sulfurtransferase
   L-cysteine + -Cys- -> L-alanine + C15812  (system)
   Genes: WP_092976307.1
Subsystem: L-alanine biosynthesis III

1. cysteine desulfurase;L-cysteine:[protein cysteine] sulfurtransferase
   L-cysteine + -Cys- -> L-alanine + C15812  (system)
   Genes: WP_092976307.1
Subsystem: molybdenum cofactor biosynthesis

1. cysteine desulfurase;L-cysteine:[protein cysteine] sulfurtransferase
   L-cysteine + -Cys- -> L-alanine + C15812  (system)
   Genes: WP_092976307.1
Subsystem: tRNA-uridine 2-thiolation (cytoplasmic)

1. cysteine desulfurase;L-cysteine:[protein cysteine] sulfurtransferase
   L-cysteine + -Cys- -> L-alanine + C15812  (system)
   Genes: WP_092976307.1
Subsystem: tRNA-uridine 2-thiolation (mammalian mitochondria)

1. cysteine desulfurase;L-cysteine:[protein cysteine] sulfurtransferase
   L-cysteine + -Cys- -> L-alanine + C15812  (system)
   Genes: WP_092976307.1
2. [sulfur carrier protein TtuB] adenylyltransferase
   ATP + H+ + C-terminal Gly-Gly residue -> Adenylated-ThiS-Proteins + diphosphate  (system)
   Genes: WP_092978678.1
Subsystem: tRNA-uridine 2-thiolation (thermophilic bacteria)

1. cysteine desulfurase;L-cysteine:[protein cysteine] sulfurtransferase
   L-cysteine + -Cys- -> L-alanine + C15812  (system)
   Genes: WP_092976307.1
2. 1-deoxy-D-xylulose-5-phosphate synthase;1-deoxy-D-xylulose 5-phosphate synthase;1-deoxyxylulose-5-phosphate synthase, EC 2.2.1.7
   D-glyceraldehyde 3-phosphate + H+ + pyruvate -> CO2 + 1-deoxy-D-xylulose 5-phosphate  (system)
   Genes: WP_092975267.1 or WP_092975778.1
Subsystem: thiazole biosynthesis I (facultative anaerobic bacteria)

1. allose-6-phosphate isomerase
   aldehydo-D-allose 6-phosphate <-> D-allulose 6-phosphate  (system)
   Genes: WP_092974471.1
2. D-allulose-6-phosphate 3-epimerase
   D-allulose 6-phosphate -> beta-D-fructofuranose 6-phosphate  (system)
   Genes: WP_092974695.1
Subsystem: D-allose degradation

1. 1-deoxy-D-xylulose-5-phosphate synthase;1-deoxy-D-xylulose 5-phosphate synthase;1-deoxyxylulose-5-phosphate synthase, EC 2.2.1.7
   D-glyceraldehyde 3-phosphate + H+ + pyruvate -> CO2 + 1-deoxy-D-xylulose 5-phosphate  (system)
   Genes: WP_092975267.1 or WP_092975778.1
Subsystem: pyridoxal 5'-phosphate biosynthesis I

1. dUTP diphosphatase;dUTP pyrophosphohydrolase;deoxyuridine 5'-triphosphate nucleotidohydrolase;deoxyuridine triphosphatase, EC 3.6.1.23, 3.6.1.9
   dUTP + H2O -> dUMP + diphosphate + H+  (system)
   Genes: WP_092978460.1
2. dTDP kinase, EC 2.7.4.6
   ATP + dTDP -> ADP + dTTP  (system)
   Genes: WP_092978938.1
Subsystem: pyrimidine deoxyribonucleotides de novo biosynthesis II

1. dUTP diphosphatase;dUTP pyrophosphohydrolase;deoxyuridine 5'-triphosphate nucleotidohydrolase;deoxyuridine triphosphatase, EC 3.6.1.23, 3.6.1.9
   dUTP + H2O -> dUMP + diphosphate + H+  (system)
   Genes: WP_092978460.1
Subsystem: pyrimidine deoxyribonucleotides dephosphorylation